Parabacteroides distasonis ATCC 8503 (medlocklab/iterative_pfba): Thiamine metabolism
Organism: Parabacteroides distasonis ATCC 8503
7 reactions and 7 genes.
The model file names no subsystems; reactions are grouped by the subsystem or pathway that their identifiers have in BiGG, VMH, KEGG or MetaCyc, so a group may be only a fragment of its pathway.

- ATP + Thiamin <-> AMP + TPP + H+ in the cytosol. ATP:thiamine diphosphotransferase (EC 2.7.6.2), encoded by 435591_._13_._peg_._3494.
- ATP + H+ + Thiamine phosphate <-> ADP + TPP in the cytosol. ATP:thiamin-phosphate phosphotransferase (EC 2.7.4.16), encoded by 435591_._13_._peg_._3891.
- H2O + Thiamin -> H+ + Toxopyrimidine + 4-Methyl-5--2-hydroxyethyl-thiazole in the cytosol. Thiamin hydrolase (EC 3.5.99.2), encoded by 435591_._13_._peg_._227 or 435591_._13_._peg_._3530.
- ATP + Toxopyrimidine <-> ADP + H+ + 4-Amino-5-phosphomethyl-2-methylpyrimidine in the cytosol. ATP:4-amino-5-hydroxymethyl-2-methylpyrimidine 5-phosphotransferase (EC 2.7.1.49), encoded by 435591_._13_._peg_._1051.
- ATP + H+ + 4-Amino-5-phosphomethyl-2-methylpyrimidine <-> ADP + 4-Amino-2-methyl-5-diphosphomethylpyrimidine in the cytosol. ATP:4-amino-2-methyl-5-phosphomethylpyrimidine phosphotransferase (EC 2.7.4.7), encoded by 435591_._13_._peg_._1051.
- 4-Methyl-5--2-phosphoethyl-thiazole + 4-Amino-2-methyl-5-diphosphomethylpyrimidine <-> PPi + Thiamine phosphate in the cytosol. 2-methyl-4-amino-5-hydroxymethylpyrimidine-diphosphate:4-methyl-5-(2-phosphoethyl)-thiazole 2-methyl-4-aminopyridine-5-methenyltransferase (EC 2.5.1.3), encoded by 435591_._13_._peg_._1049.
- Pyruvate + H+ + Glyceraldehyde3-phosphate -> CO2 + 1-deoxy-D-xylulose5-phosphate in the cytosol. 1-Deoxy-D-xylulose-5-phosphate pyruvate-lyase (carboxylating) (EC 2.2.1.7), encoded by 435591_._13_._peg_._2641.